AGORA2 Pseudomonas aeruginosa XMG: Vitamin B2 metabolism
Organism: Pseudomonas aeruginosa XMG
14 reactions and 22 genes.
Reactions are grouped by the subsystem they have in other AGORA2 strains.

1. 3,4-Dihydroxy-2-butanone-4-phosphate synthase (DB4PS), EC 4.1.99.12
   D-ribulose 5-phosphate(2-) -> 3,4-dihydroxy-2-butanone 4-phosphate + Formate + H+  (cytoplasm)
   Genes: 1169413.3.4799_6.peg

2. riboflavin synthase (RBFSa), EC 2.5.1.9
   4-(1-D-Ribitylamino)-5-aminouracil + 3,4-dihydroxy-2-butanone 4-phosphate -> 6,7-Dimethyl-8-(1-D-ribityl)lumazine + 2 H2O + phosphate  (cytoplasm)
   Genes: 1169413.3.4800_8.peg

3. riboflavin synthase (RBFSb), EC 2.5.1.9
   2 6,7-Dimethyl-8-(1-D-ribityl)lumazine -> 4-(1-D-Ribitylamino)-5-aminouracil + Riboflavin  (cytoplasm)
   Genes: 1169413.3.4798_10.peg

4. Riboflavin Kinase (RBFK), EC 2.7.1.26
   ATP + Riboflavin -> ADP + FMN + H+  (cytoplasm)
   Genes: 1169413.3.3261_19_17.peg

5. FMN Adenylyltransferase (FMNAT), EC 2.7.7.2
   ATP + FMN + H+ -> FAD + Diphosphate  (cytoplasm)
   Genes: 1169413.3.3261_19_17.peg

6. FMN reductase (FMNRx), EC 1.5.1.29
   FMN + H+ + NADH -> Reduced FMN + NAD+  (cytoplasm)
   Genes: W9W_RS0118910 or WP_003089470.1 or WP_003082483.1 or W9W_RS0124625

7. diaminohydroxyphosphoribosylaminopryrimidine deaminase (25drapp) (DHPPDA2), EC 3.5.4.26
   2,5-Diamino-6-(ribosylamino)-4-(3H)-pyrimidinone 5-phosphate + H2O + H+ -> 5-Amino-6-(5-phosphoribosylamino)uracil + Ammonium  (cytoplasm)
   Genes: 1169413.3.4797_2_5.peg

8. 5-amino-6-(5-phosphoribosylamino)uracil reductase (APRAUR), EC 1.1.1.193
   5-Amino-6-(5-phosphoribosylamino)uracil + H+ + NADPH -> 5-Amino-6-(5-phosphoribitylamino)uracil + NADP+  (cytoplasm)
   Genes: 1169413.3.4797_2_5.peg

9. pyrimidine phosphatase (PMDPHT), EC 3.1.3.-
   5-Amino-6-(5-phosphoribitylamino)uracil + H2O -> 4-(1-D-Ribitylamino)-5-aminouracil + phosphate  (cytoplasm)

10. Ferroxidase (FERO), EC 1.16.3.1
   4 Fe2+ + 4 H+ + O2 -> 4 Fe3+ + 2 H2O  (cytoplasm)
   Genes: W9W_RS0110880

11. GTP cyclohydrolase II (GTPCII), EC 3.5.4.25
   GTP + 3 H2O -> 2,5-Diamino-6-hydroxy-4-(5-phosphoribosylamino)-pyrimidine + Formate + 2 H+ + Diphosphate  (cytoplasm)
   Genes: 1169413.3."3242.peg or 1169413.3.4799_6.peg or 1169413.3.4806".peg

12. diaminohydroxyphosphoribosylaminopyrimidine deaminase (DHPPDA), EC 3.5.4.26
   2,5-Diamino-6-hydroxy-4-(5-phosphoribosylamino)-pyrimidine + H2O + H+ -> 5-Amino-6-(5-phosphoribosylamino)uracil + Ammonium  (cytoplasm)
   Genes: (W9W_RS0112405 and W9W_RS0112405) or WP_009875664.1 or WP_003083342.1 or W9W_RS0116325 or W9W_RS0130340 or W9W_RS0116365

13. GTP diphosphokinase (GTPDPK), EC 2.7.6.5
   ATP + GTP -> AMP + Guanosine 3-diphosphate 5-triphosphate + H+  (cytoplasm)
   Genes: W9W_RS0129080 or W9W_RS0111630 or WP_003086042.1

14. 5-Nucleotidase (dTMP) (NTD5_a), EC 3.1.3.35, 3.1.3.5, 3.1.3.89
   H2O + NMN -> phosphate + N-Ribosylnicotinamide  (cytoplasm)
   Genes: WP_003106611.1

Genes: 1169413.3.4797_2_5.peg, 1169413.3.4799_6.peg, W9W_RS0112405, WP_009875664.1, WP_003083342.1, W9W_RS0116325, W9W_RS0130340, W9W_RS0116365, W9W_RS0110880, 1169413.3.3261_19_17.peg, W9W_RS0118910, WP_003089470.1, WP_003082483.1, W9W_RS0124625, 1169413.3."3242.peg, 1169413.3.4806".peg, W9W_RS0129080, W9W_RS0111630, WP_003086042.1, WP_003106611.1, 1169413.3.4800_8.peg, 1169413.3.4798_10.peg